Clostridium_beijerincki_beijerinckii_NCIMB_8052_SEED_model (yw595/SEED): Purine conversions
Organism: Clostridium beijerinckii NCIMB 8052
25 reactions and 22 genes.

1. Deoxyinosine:orthophosphate ribosyltransferase, EC 2.4.2.4
   Phosphate + H+ + Deoxyinosine <=> HYXN + deoxyribose-1-phosphate  (cytosol)
   Genes: (peg.3071) or (peg.4062)

2. inosine:orthophosphate ribosyltransferase, EC 2.4.2.15
   Phosphate + H+ + Inosine <=> HYXN + Ribose 1-phosphate  (cytosol)
   Genes: (peg.3071) or (peg.4062)

3. IMP:pyrophosphate phosphoribosyltransferase, EC 2.4.2.8
   PRPP + HYXN => PPi + IMP  (cytosol)
   Genes: (peg.4148) or (peg.99)

4. IMP:NAD+ oxidoreductase, EC 1.1.1.205
   H2O + NAD + IMP <=> NADH + H+ + XMP  (cytosol)
   Genes: (peg.2091) or (peg.329) or (peg.478)

5. Xanthosine-5'-phosphate:L-glutamine amido-ligase (AMP-forming), EC 6.3.5.2
   H2O + ATP + L-Glutamine + XMP => PPi + AMP + L-Glutamate + H+ + GMP  (cytosol)
   Genes: peg.330

6. Guanosine 5'-monophosphate phosphohydrolase, EC 3.1.3.5
   H2O + GMP => Phosphate + H+ + Guanosine  (cytosol)
   Genes: peg.632

7. guanosine:orthophosphate ribosyltransferase, EC 2.4.2.15
   Phosphate + H+ + Guanosine <=> Guanine + Ribose 1-phosphate  (cytosol)
   Genes: (peg.3071) or (peg.4062)

8. GMP:pyrophosphate phosphoribosyltransferase, EC 2.4.2.7
   PRPP + Guanine => PPi + GMP  (cytosol)
   Genes: (peg.4148) or (peg.99)

9. Guanine aminohydrolase, EC 3.5.4.3
   H2O + H+ + Guanine => NH3 + XAN  (cytosol)
   Genes: (peg.1952) or (peg.2045)

10. Xanthosine:orthophosphate ribosyltransferase, EC 2.4.2.-, 2.4.2.1
   Phosphate + H+ + Xanthosine <=> XAN + Ribose 1-phosphate  (cytosol)
   Genes: (peg.3071) or (peg.4062)

11. XMP:pyrophosphate phosphoribosyltransferase, EC 2.4.2.8
   PRPP + XAN => PPi + XMP  (cytosol)
   Genes: (peg.2395) or (peg.4148) or (peg.99)

12. Xanthosine 5'-phosphate phosphohydrolase, EC 3.1.3.5
   H2O + XMP => Phosphate + H+ + Xanthosine  (cytosol)
   Genes: peg.632

13. Adenosine:orthophosphate ribosyltransferase, EC 2.4.2.1
   Phosphate + H+ + Adenosine <=> Adenine + Ribose 1-phosphate  (cytosol)
   Genes: (peg.3071) or (peg.4062)

14. Adenine aminohydrolase, EC 3.5.4.2
   H2O + H+ + Adenine => NH3 + HYXN  (cytosol)
   Genes: (peg.1267) or (peg.1955)

15. AMP:pyrophosphate phosphoribosyltransferase, EC 2.4.2.8
   PRPP + Adenine => PPi + AMP  (cytosol)
   Genes: (peg.1525) or (peg.79)

16. IMP:L-aspartate ligase (GDP-forming), EC 6.3.4.4
   GTP + L-Aspartate + IMP => Phosphate + GDP + 2 H+ + Adenylosuccinate  (cytosol)
   Genes: (peg.2059) or (peg.4990)

17. N6-(1,2-Dicarboxyethyl)AMP AMP-lyase, EC 4.3.2.2
   Adenylosuccinate <=> AMP + Fumarate  (cytosol)
   Genes: peg.1213

18. Inosine 5'-monophosphate phosphohydrolase, EC 3.1.3.5
   H2O + IMP => Phosphate + H+ + Inosine  (cytosol)
   Genes: peg.632

19. ATP:AMP phosphotransferase, EC 2.7.4.3
   ATP + AMP <=> 2 ADP  (cytosol)
   Genes: peg.172

20. 2'-Deoxyguanosine 5'-monophosphate phosphohydrolase, EC 3.1.3.5
   H2O + dGMP => Phosphate + H+ + Deoxyguanosine  (cytosol)
   Genes: peg.632

21. dGTP triphosphohydrolase, EC 3.1.5.1
   H2O + dGTP <=> H+ + Deoxyguanosine + Triphosphate  (cytosol)
   Genes: peg.845

22. ATP:AMP phosphotransferase, EC 2.7.4.3
   ATP + dAMP <=> ADP + dADP  (cytosol)
   Genes: peg.172

23. 2'-Deoxyadenosine 5'-monophosphate phosphohydrolase, EC 3.1.3.5
   H2O + dAMP => Phosphate + H+ + Deoxyadenosine  (cytosol)
   Genes: peg.632

24. Adenosine 5'-monophosphate phosphohydrolase, EC 3.1.3.5
   H2O + AMP => Phosphate + H+ + Adenosine  (cytosol)
   Genes: peg.632

25. ATP:nucleoside-diphosphate phosphatransferase, EC 2.7.4.6
   ATP + GDP <=> ADP + GTP  (cytosol)
   Genes: peg.4152